Purine metabolism in Limosilactobacillus ingluviei
Subsystem of Lactobacillus ingluviei strain DSM 14792 (Tjmoutinho/Lactobacillus), a genome-scale metabolic model of Limosilactobacillus ingluviei. It holds 54 reactions and 40 genes.
The model file names no subsystems; reactions are grouped by the subsystem or pathway that their identifiers have in BiGG, VMH, KEGG or MetaCyc, so a group may be only a fragment of its pathway.

1. ATP phosphohydrolase (protein-secreting), EC 3.6.1.15, 3.6.1.3, 3.6.1.5
   H2O + ATP -> ADP + Phosphate + H+  (cytosol)
   Genes: 148604_._4_._peg_._1003 or 148604_._4_._peg_._1077

2. guanosine-3',5'-bis(diphosphate) 3'-diphosphohydrolase, EC 3.1.7.2
   H2O + Guanosine 3',5'-bis(diphosphate) -> PPi + GDP  (cytosol)
   Genes: 148604_._4_._peg_._802

3. ATP:AMP phosphotransferase, EC 2.7.4.3
   ATP + AMP + H+ <-> 2 ADP  (cytosol)
   Genes: 148604_._4_._peg_._1766

4. 2'-Deoxyguanosine 5'-triphosphate:oxydized-thioredoxin 2'-oxidoreductase, EC 1.17.4.2
   GTP + trdrd -> H2O + dGTP + trdox  (cytosol)
   Genes: 148604_._4_._peg_._2004

5. 5-phosphoribosylamine:diphosphate phospho-alpha-D-ribosyltransferase (glutamate-amidating), EC 2.4.2.14
   H2O + L-Glutamine + PRPP -> PPi + L-Glutamate + H+ + 5-Phosphoribosylamine  (cytosol)
   Genes: 148604_._4_._peg_._1871

6. 5-Phospho-D-ribosylamine:glycine ligase (ADP-forming), EC 6.3.4.13
   ATP + Glycine + 5-Phosphoribosylamine -> ADP + Phosphate + H+ + GAR  (cytosol)
   Genes: 148604_._4_._peg_._1867

7. 10-Formyltetrahydrofolate:5'-phosphoribosylglycinamide formyltransferase, EC 2.1.2.2
   10-Formyltetrahydrofolate + GAR <-> H+ + Tetrahydrofolate + N-Formyl-GAR  (cytosol)
   Genes: 148604_._4_._peg_._1869 or 148604_._4_._peg_._1869

8. 10-Formyltetrahydrofolate:5'-phosphoribosyl-5-amino-4-imidazolecarboxamide formyltransferase, EC 2.1.2.3
   10-Formyltetrahydrofolate + AICAR <-> Tetrahydrofolate + FAICAR  (cytosol)
   Genes: 148604_._4_._peg_._1868 and 148604_._4_._peg_._1868

9. IMP 1,2-hydrolase (decyclizing), EC 2.1.2.3, 3.5.4.10
   H2O + IMP <-> FAICAR  (cytosol)
   Genes: 148604_._4_._peg_._1868 and 148604_._4_._peg_._1868

10. 5'-Phosphoribosylformylglycinamide:L-glutamine amido-ligase (ADP-forming), EC 6.3.5.3
   H2O + ATP + L-Glutamine + N-Formyl-GAR -> ADP + Phosphate + L-Glutamate + H+ + 5'-Phosphoribosylformylglycinamidine  (cytosol)
   Genes: 148604_._4_._peg_._1872 and 148604_._4_._peg_._1873 and 148604_._4_._peg_._1874

11. 2-(Formamido)-N1-(5-phosphoribosyl)acetamidine cyclo-ligase (ADP-forming), EC 6.3.3.1
   ATP + 5'-Phosphoribosylformylglycinamidine <-> ADP + Phosphate + H+ + AIR  (cytosol)
   Genes: 148604_._4_._peg_._1870 or 148604_._4_._peg_._1870

12. Adenosine 5'-monophosphate phosphohydrolase, EC 3.1.3.5
   H2O + AMP -> Phosphate + Adenosine  (cytosol)
   Genes: 148604_._4_._peg_._680

13. Adenosine ribohydrolase, EC 3.2.2.1, 3.2.2.7, 3.2.2.8
   H2O + Adenosine <-> D-Ribose + Adenine  (cytosol)
   Genes: 148604_._4_._peg_._149 or 148604_._4_._peg_._1898

14. Xanthosine ribohydrolase, EC 3.2.2.1, 3.2.2.8
   H2O + Xanthosine <-> D-Ribose + XAN  (cytosol)
   Genes: 148604_._4_._peg_._149 or 148604_._4_._peg_._1898

15. Inosine ribohydrolase, EC 3.2.2.1, 3.2.2.2, 3.2.2.8
   H2O + Inosine <-> D-Ribose + HYXN  (cytosol)
   Genes: 148604_._4_._peg_._149 or 148604_._4_._peg_._1898

16. Guanosine ribohydrolase, EC 3.2.2.1, 3.2.2.8
   H2O + Guanosine <-> D-Ribose + Guanine  (cytosol)
   Genes: 148604_._4_._peg_._149 or 148604_._4_._peg_._1898

17. guanosine:phosphate alpha-D-ribosyltransferase, EC 2.4.2.1, 2.4.2.15
   Phosphate + Guanosine <-> Guanine + Ribose 1-phosphate  (cytosol)
   Genes: 148604_._4_._peg_._1113

18. GMP:diphosphate 5-phospho-alpha-D-ribosyltransferase, EC 2.4.2.22, 2.4.2.7, 2.4.2.8
   PRPP + Guanine -> PPi + H+ + GMP  (cytosol)
   Genes: 148604_._4_._peg_._1170 or 148604_._4_._peg_._368

19. Guanosine 5'-monophosphate phosphohydrolase, EC 3.1.3.5
   H2O + GMP -> Phosphate + Guanosine  (cytosol)
   Genes: 148604_._4_._peg_._680

20. ATP:GMP phosphotransferase, EC 2.7.4.8
   ATP + H+ + GMP <-> ADP + GDP  (cytosol)
   Genes: 148604_._4_._peg_._1145 or 148604_._4_._peg_._1145

21. Deoxyguanosine:orthophosphate ribosyltransferase, EC 2.4.2.1, 2.4.2.4
   Phosphate + Deoxyguanosine <-> Guanine + deoxyribose-1-phosphate  (cytosol)
   Genes: 148604_._4_._peg_._1113

22. Guanine aminohydrolase, EC 3.5.4.3
   H2O + H+ + Guanine -> NH3 + XAN  (cytosol)
   Genes: 148604_._4_._peg_._1812

23. XMP:pyrophosphate phosphoribosyltransferase, EC 2.4.2.22, 2.4.2.8
   PRPP + XAN -> PPi + H+ + XMP  (cytosol)
   Genes: (148604_._4_._peg_._1170 or 148604_._4_._peg_._368) or 148604_._4_._peg_._1751

24. Xanthosine 5'-phosphate phosphohydrolase, EC 3.1.3.5
   H2O + XMP -> Phosphate + Xanthosine  (cytosol)
   Genes: 148604_._4_._peg_._680

25. Xanthosine:orthophosphate ribosyltransferase, EC 2.4.2.-, 2.4.2.1
   Phosphate + Xanthosine <-> XAN + Ribose 1-phosphate  (cytosol)
   Genes: 148604_._4_._peg_._1113

26. inosine:phosphate alpha-D-ribosyltransferase, EC 2.4.2.1, 2.4.2.15
   Phosphate + Inosine <-> HYXN + Ribose 1-phosphate  (cytosol)
   Genes: 148604_._4_._peg_._1113

27. IMP:diphosphate phospho-D-ribosyltransferase, EC 2.4.2.8
   PRPP + HYXN -> PPi + H+ + IMP  (cytosol)
   Genes: 148604_._4_._peg_._1170 or 148604_._4_._peg_._368

28. IMP:L-aspartate ligase (GDP-forming), EC 6.3.4.4
   GTP + L-Aspartate + IMP -> Phosphate + GDP + 2 H+ + Adenylosuccinate  (cytosol)
   Genes: 148604_._4_._peg_._1725

29. N6-(1,2-dicarboxyethyl)AMP AMP-lyase (fumarate-forming), EC 4.3.2.2
   Adenylosuccinate <-> AMP + Fumarate  (cytosol)
   Genes: 148604_._4_._peg_._1087 or 148604_._4_._peg_._1087

30. 1-(5'-Phosphoribosyl)-5-amino-4-(N-succinocarboxamide)-imidazole AMP-lyase, EC 4.3.2.2
   SAICAR <-> H+ + Fumarate + AICAR  (cytosol)
   Genes: 148604_._4_._peg_._1087 or 148604_._4_._peg_._1087

31. Inosine 5'-monophosphate phosphohydrolase, EC 3.1.3.5, 3.1.3.99
   H2O + IMP -> Phosphate + Inosine  (cytosol)
   Genes: 148604_._4_._peg_._680

32. IMP:NAD+ oxidoreductase, EC 1.1.1.205
   H2O + NAD + IMP <-> NADH + H+ + XMP  (cytosol)
   Genes: 148604_._4_._peg_._440

33. Xanthosine-5'-phosphate:L-glutamine amido-ligase (AMP-forming), EC 6.3.5.2
   H2O + ATP + L-Glutamine + XMP -> PPi + AMP + L-Glutamate + 3 H+ + GMP  (cytosol)

34. Deoxyinosine:orthophosphate ribosyltransferase, EC 2.4.2.1, 2.4.2.4
   Phosphate + Deoxyinosine <-> HYXN + deoxyribose-1-phosphate  (cytosol)
   Genes: 148604_._4_._peg_._1113

35. Deoxyadenosine:orthophosphate ribosyltransferase, EC 2.4.2.1
   Phosphate + Deoxyadenosine <-> Adenine + deoxyribose-1-phosphate  (cytosol)
   Genes: 148604_._4_._peg_._1113

36. AMP:diphosphate phospho-D-ribosyltransferase, EC 2.4.2.7, 2.4.2.8
   PRPP + Adenine -> PPi + AMP + H+  (cytosol)
   Genes: 148604_._4_._peg_._1107 or 148604_._4_._peg_._1627

37. Adenosine:phosphate alpha-D-ribosyltransferase, EC 2.4.2.1
   Phosphate + Adenosine <-> Adenine + Ribose 1-phosphate  (cytosol)
   Genes: 148604_._4_._peg_._1113

38. urate-3-ribonucleoside:phosphate D-ribosyltransferase, EC 2.4.2.16
   Phosphate + Urate-3-ribonucleoside <-> Urate + Ribose 1-phosphate  (cytosol)
   Genes: 148604_._4_._peg_._1469

39. ATP:adenosine 5'-phosphotransferase, EC 2.7.1.20, 2.7.1.74
   ATP + Adenosine <-> ADP + AMP + H+  (cytosol)
   Genes: 148604_._4_._peg_._1630

40. 1-(5-Phosphoribosyl)-5-amino-4-carboxyimidazole:L-aspartate ligase (ADP-forming), EC 6.3.2.6
   ATP + L-Aspartate + 5'-Phosphoribosyl-4-carboxy-5-aminoimidazole -> ADP + Phosphate + H+ + SAICAR  (cytosol)
   Genes: 148604_._4_._peg_._1875 or 148604_._4_._peg_._1870

41. ADPribose ribophosphohydrolase, EC 3.6.1.-, 3.6.1.13, 3.6.1.21
   H2O + ADPribose -> AMP + 2 H+ + ribose-5-phosphate  (cytosol)
   Genes: 148604_._4_._peg_._212

42. 2'-Deoxyadenosine 5'-diphosphate:oxidized-thioredoxin 2'-oxidoreductase, EC 1.17.4.1
   ADP + trdrd -> H2O + dADP + trdox  (cytosol)
   Genes: 148604_._4_._peg_._350 and 148604_._4_._peg_._351 and 148604_._4_._peg_._94

43. ATP:dAMP phosphotransferase, EC 2.7.4.11, 2.7.4.3
   ATP + H+ + dAMP <-> ADP + dADP  (cytosol)
   Genes: 148604_._4_._peg_._1766

44. ATP:GTP 3'-diphosphotransferase, EC 2.7.6.5
   ATP + GTP <-> AMP + 2 H+ + Guanosine 5'-triphosphate,3'-diphosphate  (cytosol)
   Genes: 148604_._4_._peg_._802 or (148604_._4_._peg_._1071 or 148604_._4_._peg_._186)

45. 2'-Deoxyguanosine 5'-diphosphate:oxidized-thioredoxin 2'-oxidoreductase, EC 1.17.4.1
   GDP + trdrd -> H2O + dGDP + trdox  (cytosol)
   Genes: 148604_._4_._peg_._350 and 148604_._4_._peg_._351 and 148604_._4_._peg_._94

46. ATP:(d)GMP phosphotransferase, EC 2.7.4.12, 2.7.4.8
   ATP + H+ + dGMP <-> ADP + dGDP  (cytosol)
   Genes: 148604_._4_._peg_._1145 or 148604_._4_._peg_._1145

47. ATP:carbamate phosphotransferase, EC 2.7.2.2
   ATP + CO2 + NH3 <-> ADP + 2 H+ + Carbamoylphosphate  (cytosol)
   Genes: 148604_._4_._peg_._553

48. 5-Hydroxyisourate amidohydrolase, EC 3.5.2.17
   H2O + 5-Hydroxyisourate -> H+ + 5-Hydroxy-2-oxo-4-ureido-2,5-dihydro-1H-imidazole-5-carboxylate  (cytosol)
   Genes: 148604_._4_._peg_._678

49. rxn04457
   5-Hydroxy-2-oxo-4-ureido-2,5-dihydro-1H-imidazole-5-carboxylate -> CO2 + (R)-Allantoin  (cytosol)

50. 2'-Deoxyadenosine 5'-triphosphate:oxydized-thioredoxin 2'-oxidoreductase, EC 1.17.4.2
   ATP + trdrd -> H2O + dATP + trdox  (cytosol)
   Genes: 148604_._4_._peg_._2004

51. 2'-Deoxyguanosine 5'-monophosphate phosphohydrolase, EC 3.1.3.5
   H2O + dGMP -> Phosphate + Deoxyguanosine  (cytosol)
   Genes: 148604_._4_._peg_._680

52. ATP:deoxyguanosine 5'-phosphotransferase, EC 2.7.1.113
   ATP + Deoxyguanosine <-> ADP + H+ + dGMP  (cytosol)
   Genes: ((148604_._4_._peg_._1598 or 148604_._4_._peg_._624) and (148604_._4_._peg_._1598 or 148604_._4_._peg_._624)) or (148604_._4_._peg_._1598 or 148604_._4_._peg_._624)

53. ATP:deoxyadenosine 5'-phosphotransferase, EC 2.7.1.76
   ATP + Deoxyadenosine <-> ADP + H+ + dAMP  (cytosol)
   Genes: (148604_._4_._peg_._1598 or 148604_._4_._peg_._624) and (148604_._4_._peg_._1598 or 148604_._4_._peg_._624)

54. 2'-Deoxyadenosine 5'-monophosphate phosphohydrolase, EC 3.1.3.5
   H2O + dAMP -> Phosphate + Deoxyadenosine  (cytosol)
   Genes: 148604_._4_._peg_._680